Cyanoamino acid metabolism in Bifidobacterium longum (metagenomic species pangenome msp_0166)
Subsystem of Gut microbiome atlas model msp_0166, a genome-scale metabolic model of Bifidobacterium longum (metagenomic species pangenome msp_0166). It holds 5 reactions.
The model file names no subsystems; reactions are grouped by the subsystem or pathway that their identifiers have in BiGG, VMH, KEGG or MetaCyc, so a group may be only a fragment of its pathway.

1. gamma-Amino-gamma-cyanobutanoate aminohydrolase, EC 3.5.5.1
   NH3 + L-Glutamate => 2 H2O + H+ + 4-Amino-4-cyanobutanoic acid  (cytosol)

2. amygdalin beta-glucosidase, EC 3.2.1.117
   H2O + (R)-Amygdalin => D-Glucose + (R)-Prunasin  (cytosol)

3. (R)-Prunasin beta-D-glucohydrolase, EC 3.2.1.118
   H2O + (R)-Prunasin => D-Glucose + Mandelonitrile  (cytosol)

4. alpha-Aminopropiononitrile aminohydrolase, EC 3.5.5.1
   NH3 + Alanine => 2 H2O + H+ + alpha-Aminopropiononitrile  (cytosol)

5. nitrilase, EC 3.5.5.1
   NH3 + L-Alanine => 2 H2O + H+ + alpha-Aminopropiononitrile  (cytosol)